Sterol Biosynthesis in Staphylococcus aureus subsp. aureus N315
Subsystem of iSB619-kegg (desmondlun/MOST), a genome-scale metabolic model of Staphylococcus aureus subsp. aureus N315. It holds 14 reactions and 12 genes.

1. glutathione peroxidase, EC 1.11.1.9
   2 Reduced glutathione + Hydrogen peroxide ⇌ Oxidized glutathione + 2 H2O  (cytosol)
   Genes: SA2414 or SA1146

2. Hydroxymethylglutaryl CoA reductase (ir), EC 1.1.1.34
   2 H+ + Hydroxymethylglutaryl-CoA + 2 Nicotinamide adenine dinucleotide phosphate - reduced → Coenzyme A + (R)-Mevalonate + 2 Nicotinamide adenine dinucleotide phosphate  (cytosol)
   Genes: SA2333

3. mevalonate kinase (atp), EC 2.7.1.36
   ATP + (R)-Mevalonate → (R)-5-Phosphomevalonate + ADP + H+  (cytosol)
   Genes: SA0547

4. phosphomevalonate kinase, EC 2.7.4.2
   (R)-5-Phosphomevalonate + ATP → (R)-5-Diphosphomevalonate + ADP  (cytosol)
   Genes: SA0549

5. diphosphomevalonate decarboxylase, EC 4.1.1.33
   (R)-5-Diphosphomevalonate + ATP → ADP + CO2 + Isopentenyl diphosphate + Phosphate  (cytosol)
   Genes: SA0548

6. dimethylallyltranstransferase, EC 2.5.1.1
   Dimethylallyl diphosphate + Isopentenyl diphosphate → Geranyl diphosphate + Diphosphate  (cytosol)
   Genes: SA1352

7. geranyltranstransferase, EC 2.5.1.10
   Geranyl diphosphate + Isopentenyl diphosphate → Farnesyl diphosphate + Diphosphate  (cytosol)
   Genes: SA1352

8. trans-hexaprenyltranstransferase, EC 2.5.1.30
   all-trans-Hexaprenyl diphosphate + Isopentenyl diphosphate → all-trans-Heptaprenyl diphosphate + Diphosphate  (cytosol)
   Genes: SA1302

9. isopentenyl-diphosphate D-isomerase, EC 5.3.3.2
   Isopentenyl diphosphate ⇌ Dimethylallyl diphosphate  (cytosol)
   Genes: SA2136

10. mevalonate kinase (ctp), EC 2.7.1.36
   CTP + (R)-Mevalonate → (R)-5-Phosphomevalonate + CDP + H+  (cytosol)
   Genes: SA0547

11. mevalonate kinase (gtp), EC 2.7.1.36
   GTP + (R)-Mevalonate → (R)-5-Phosphomevalonate + GDP + H+  (cytosol)
   Genes: SA0547

12. mevalonate kinase (utp), EC 2.7.1.36
   (R)-Mevalonate + UTP → (R)-5-Phosphomevalonate + H+ + UDP  (cytosol)
   Genes: SA0547

13. _2-C-methyl-D-erythritol 4-phosphate cytidylyltransferase, EC 2.7.7.60
   2-C-methyl-D-erythritol 4-phosphate + CTP + H+ → 4-(cytidine 5'-diphospho)-2-C-methyl-D-erythritol + Diphosphate  (cytosol)
   Genes: SA0241 or SA0245

14. _4-(cytidine 5'-diphospho)-2-C-methyl-D-erythritol kinase, EC 2.7.1.148
   4-(cytidine 5'-diphospho)-2-C-methyl-D-erythritol + ATP → 2-phospho-4-(cytidine 5'-diphospho)-2-C-methyl-D-erythritol + ADP + H+  (cytosol)
   Genes: SA0453

Genes: SA0453, SA1352, SA0548, SA2414, SA1146, SA1302, SA2333, SA2136, SA0241, SA0245, SA0547, SA0549